A KEGG organism pathway
Organism: Metapseudomonas resinovorans (Prokaryotes > Bacteria > other Gammaproteobacteria > Metapseudomonas) (part 2 of 10)
Projected from a reference pathway through KEGG orthologs, so not all of it need apply to this organism.

Reaction sequence 5
* Alternative to steps 2-3: (S)-2-Acetolactate => (R)-2,3-Dihydroxy-3-methylbutanoate. (R)-2,3-Dihydroxy-3-methylbutanoate + NADP+ <=> (S)-2-Acetolactate + NADPH + H+ (R04439, EC 1.1.1.86). Catalysed by ketol-acid reductoisomerase: ilvC.
Step 4: (R)-2,3-Dihydroxy-3-methylbutanoate <=> 3-Methyl-2-oxobutanoic acid. (R)-2,3-Dihydroxy-3-methylbutanoate <=> 3-Methyl-2-oxobutanoic acid + H2O (R04441, EC 4.2.1.9). Catalysed by dihydroxy-acid dehydratase: ilvD (PCA10_02480).
Step 5: 3-Methyl-2-oxobutanoic acid <=> L-Valine. L-Valine + 2-Oxoglutarate <=> 3-Methyl-2-oxobutanoic acid + L-Glutamate (R01214, EC 2.6.1.42). Catalysed by branched-chain amino acid aminotransferase: ilvE (PCA10_52380).
Step 6: New starting compound: 2-Oxobutanoate <=> (S)-2-Aceto-2-hydroxybutanoate. Pyruvate + 2-Oxobutanoate <=> (S)-2-Aceto-2-hydroxybutanoate + CO2 (R08648, EC 2.2.1.6). Catalysed by acetolactate synthase I/II/III large subunit: PCA10_15610, PCA10_24310, ilvB; acetolactate synthase I/III small subunit: ilvH.
Step 7: (S)-2-Aceto-2-hydroxybutanoate <=> (R)-3-Hydroxy-3-methyl-2-oxopentanoate (R05069, EC 1.1.1.86). Catalysed by ketol-acid reductoisomerase: ilvC.
Step 8: (R)-3-Hydroxy-3-methyl-2-oxopentanoate => (R)-2,3-Dihydroxy-3-methylpentanoate. (R)-2,3-Dihydroxy-3-methylpentanoate + NADP+ <=> (R)-3-Hydroxy-3-methyl-2-oxopentanoate + NADPH + H+ (R05068, EC 1.1.1.86). Catalysed by ketol-acid reductoisomerase: ilvC.
Step 9: (R)-2,3-Dihydroxy-3-methylpentanoate <=> (S)-3-Methyl-2-oxopentanoic acid. (R)-2,3-Dihydroxy-3-methylpentanoate <=> (S)-3-Methyl-2-oxopentanoic acid + H2O (R05070, EC 4.2.1.9). Catalysed by dihydroxy-acid dehydratase: ilvD.
Step 10: (S)-3-Methyl-2-oxopentanoic acid <=> L-Isoleucine. L-Isoleucine + 2-Oxoglutarate <=> (S)-3-Methyl-2-oxopentanoic acid + L-Glutamate (R02199, EC 2.6.1.42). Catalysed by branched-chain amino acid aminotransferase: ilvE.

Reaction sequence 6
Step 1: L-Glutamate <=> L-Glutamyl-tRNA(Glu). tRNA(Glu) + L-Glutamate + ATP <=> L-Glutamyl-tRNA(Glu) + Diphosphate + AMP (R05578, EC 6.1.1.17). Catalysed by glutamyl-tRNA synthetase: gltX (PCA10_19950).
Step 2: L-Glutamyl-tRNA(Glu) <=> (S)-4-Amino-5-oxopentanoate. L-Glutamyl-tRNA(Glu) + NADPH + H+ <=> (S)-4-Amino-5-oxopentanoate + tRNA(Glu) + NADP+ (R04109, EC 1.2.1.70). Catalysed by glutamyl-tRNA reductase: hemA (PCA10_48270).
Step 3: (S)-4-Amino-5-oxopentanoate <=> 5-Aminolevulinate. 5-Aminolevulinate <=> (S)-4-Amino-5-oxopentanoate (R02272, EC 5.4.3.8). Catalysed by glutamate-1-semialdehyde 2,1-aminomutase: hemL (PCA10_08180), PCA10_56120.
Step 4: 5-Aminolevulinate <=> Porphobilinogen. 2 5-Aminolevulinate <=> Porphobilinogen + 2 H2O (R00036, EC 4.2.1.24). Catalysed by porphobilinogen synthase: PCA10_54580.
Step 5: Porphobilinogen <=> Hydroxymethylbilane. 4 Porphobilinogen + H2O <=> Hydroxymethylbilane + 4 Ammonia (R00084, EC 2.5.1.61). Catalysed by hydroxymethylbilane synthase: hemC (PCA10_54760).
Step 6: Hydroxymethylbilane <=> Uroporphyrinogen III. Hydroxymethylbilane <=> Uroporphyrinogen III + H2O (R03165, EC 4.2.1.75). Catalysed by uroporphyrinogen-III synthase: hemD (PCA10_54750).
Step 7: Uroporphyrinogen III <=> Coproporphyrinogen III. Uroporphyrinogen III <=> Coproporphyrinogen III + 4 CO2 (R03197, EC 4.1.1.37). Catalysed by uroporphyrinogen decarboxylase: hemE (PCA10_52550).
Step 8: Coproporphyrinogen III <=> Protoporphyrinogen IX. Coproporphyrinogen III + Oxygen <=> Protoporphyrinogen IX + 2 CO2 + 2 H2O (R03220, EC 1.3.3.3). Catalysed by coproporphyrinogen III oxidase: hemF (PCA10_00250). Alternatively: Coproporphyrinogen III + 2 S-Adenosyl-L-methionine <=> Protoporphyrinogen IX + 2 CO2 + 2 L-Methionine + 2 5'-Deoxyadenosine (R06895, EC 1.3.98.3). Catalysed by oxygen-independent coproporphyrinogen III oxidase: hemN (PCA10_38470).
Step 9: Protoporphyrinogen IX <=> Protoporphyrin. Protoporphyrinogen IX + 3 Acceptor <=> Protoporphyrin + 3 Reduced acceptor (R12605, EC 1.3.99.-). Catalysed by protoporphyrinogen IX oxidase: PCA10_05690, PCA10_29510.
Step 10: Protoporphyrin <=> Heme. Protoporphyrin + Fe2+ <=> Heme + 2 H+ (R00310, EC 4.98.1.1). Catalysed by protoporphyrin/coproporphyrin ferrochelatase: hemH (PCA10_48150).

Reaction sequence 7
Step 1: L-Lysine <=> 5-Aminopentanamide. L-Lysine + Oxygen <=> 5-Aminopentanamide + CO2 + H2O (R00449, EC 1.13.12.2). Catalysed by lysine 2-monooxygenase: PCA10_04900.
Step 2: 5-Aminopentanamide <=> 5-Aminopentanoate. 5-Aminopentanamide + H2O <=> 5-Aminopentanoate + Ammonia (R02273, EC 3.5.1.30). Catalysed by 5-aminopentanamidase: PCA10_04890.
Step 3: 5-Aminopentanoate <=> 5-Oxopentanoate. 5-Aminopentanoate + 2-Oxoglutarate <=> 5-Oxopentanoate + L-Glutamate (R02274, EC 2.6.1.48). Catalysed by 5-aminovalerate/4-aminobutyrate aminotransferase: PCA10_01250, PCA10_49670.
Step 4: 5-Oxopentanoate <=> Glutarate. 5-Oxopentanoate + NAD+ + H2O <=> Glutarate + NADH + H+ (R02401, EC 1.2.1.20). Catalysed by succinate-semialdehyde dehydrogenase / glutarate-semialdehyde dehydrogenase: PCA10_01240, PCA10_49680.
Step 5: Glutarate + 2-Oxoglutarate <=> (S)-2-Hydroxyglutarate + Succinate. Glutarate + 2-Oxoglutarate + Oxygen <=> (S)-2-Hydroxyglutarate + Succinate + CO2 (R12216, EC 1.14.11.64). Catalysed by glutarate dioxygenase: csiD (PCA10_49700).
Step 6: (S)-2-Hydroxyglutarate <=> 2-Oxoglutarate. (S)-2-Hydroxyglutarate + Quinone <=> 2-Oxoglutarate + Hydroquinone (R12217, EC 1.1.5.13). Catalysed by (S)-2-hydroxyglutarate dehydrogenase: PCA10_49690.
Step 7: From the product of step 4: Glutarate <=> Glutaryl-CoA. Glutarate + Succinyl-CoA <=> Glutaryl-CoA + Succinate (R13035, EC 2.8.3.-). Catalysed by glutaryl-CoA transferase: PCA10_01170.
Step 8: Glutaryl-CoA <=> Crotonoyl-CoA. Glutaryl-CoA + Electron-transferring flavoprotein <=> Crotonoyl-CoA + Reduced electron-transferring flavoprotein + CO2 (R02488, EC 1.3.8.6). Catalysed by glutaryl-CoA dehydrogenase: gcdH (PCA10_01160).
Step 9: Crotonoyl-CoA <=> (S)-3-Hydroxybutanoyl-CoA. Reaction R03026 (PCA10_32400, paaF, fadB), as in step 26 of reaction sequence 2.
Step 10: (S)-3-Hydroxybutanoyl-CoA <=> Acetoacetyl-CoA. Reaction R01975 (fadB, PCA10_29800), as in step 27 of reaction sequence 2.
Step 11: Acetoacetyl-CoA <=> Acetyl-CoA. Reaction R00238 (PCA10_13460, PCA10_13770, fadA, PCA10_27910, PCA10_28530, PCA10_29810, PCA10_32420, PCA10_34770, PCA10_47890, PCA10_48970, PCA10_50540, PCA10_13180), as in step 28 of reaction sequence 2.

Reaction sequence 8
Step 1: 5-Phospho-alpha-D-ribose 1-diphosphate <=> 1-(5-Phospho-D-ribosyl)-ATP. 1-(5-Phospho-D-ribosyl)-ATP + Diphosphate <=> ATP + 5-Phospho-alpha-D-ribose 1-diphosphate (R01071, EC 2.4.2.17). Catalysed by ATP phosphoribosyltransferase: hisG (PCA10_10420); ATP phosphoribosyltransferase regulatory subunit: hisZ (PCA10_51770).
Step 2: 1-(5-Phospho-D-ribosyl)-ATP <=> Phosphoribosyl-AMP. 1-(5-Phospho-D-ribosyl)-ATP + H2O <=> Phosphoribosyl-AMP + Diphosphate (R04035, EC 3.6.1.31). Catalysed by phosphoribosyl-ATP pyrophosphohydrolase: hisE (PCA10_52880).
Step 3: Phosphoribosyl-AMP <=> 5-(5-Phospho-D-ribosylaminoformimino)-1-(5-phosphoribosyl)-imidazole-4-carboxamide. Phosphoribosyl-AMP + H2O <=> 5-(5-Phospho-D-ribosylaminoformimino)-1-(5-phosphoribosyl)-imidazole-4-carboxamide (R04037, EC 3.5.4.19). Catalysed by phosphoribosyl-AMP cyclohydrolase: hisI (PCA10_52870).
Step 4: 5-(5-Phospho-D-ribosylaminoformimino)-1-(5-phosphoribosyl)-imidazole-4-carboxamide <=> N-(5'-Phospho-D-1'-ribulosylformimino)-5-amino-1-(5''-phospho-D-ribosyl)-4-imidazolecarboxamide (R04640, EC 5.3.1.16). Catalysed by phosphoribosylformimino-5-aminoimidazole carboxamide ribotide isomerase: hisA (PCA10_53560).
Step 5: N-(5'-Phospho-D-1'-ribulosylformimino)-5-amino-1-(5''-phospho-D-ribosyl)-4-imidazolecarboxamide <=> D-erythro-1-(Imidazol-4-yl)glycerol 3-phosphate. N-(5'-Phospho-D-1'-ribulosylformimino)-5-amino-1-(5''-phospho-D-ribosyl)-4-imidazolecarboxamide + L-Glutamine <=> D-erythro-1-(Imidazol-4-yl)glycerol 3-phosphate + 1-(5'-Phosphoribosyl)-5-amino-4-imidazolecarboxamide + L-Glutamate (R04558, EC 4.3.2.10). Catalysed by imidazole glycerol-phosphate synthase subunit HisF: hisF (PCA10_53550); imidazole glycerol-phosphate synthase subunit HisH: hisH (PCA10_53580).
Step 6: D-erythro-1-(Imidazol-4-yl)glycerol 3-phosphate <=> 3-(Imidazol-4-yl)-2-oxopropyl phosphate. D-erythro-1-(Imidazol-4-yl)glycerol 3-phosphate <=> 3-(Imidazol-4-yl)-2-oxopropyl phosphate + H2O (R03457, EC 4.2.1.19). Catalysed by imidazoleglycerol-phosphate dehydratase: hisB (PCA10_53590).
Step 7: 3-(Imidazol-4-yl)-2-oxopropyl phosphate <=> L-Histidinol phosphate. L-Histidinol phosphate + 2-Oxoglutarate <=> 3-(Imidazol-4-yl)-2-oxopropyl phosphate + L-Glutamate (R03243, EC 2.6.1.9). Catalysed by histidinol-phosphate aminotransferase: hisC (PCA10_10440), hisC (PCA10_39160).
Step 8: L-Histidinol phosphate <=> L-Histidinol. L-Histidinol phosphate + H2O <=> L-Histidinol + Orthophosphate (R03013, EC 3.1.3.15). Catalysed by histidinol-phosphatase: PCA10_40960; histidinol-phosphatase: PCA10_03300, PCA10_12740.
Step 9: L-Histidinol <=> L-Histidinal. L-Histidinol + NAD+ <=> L-Histidinal + NADH + H+ (R03012, EC 1.1.1.23). Catalysed by histidinol dehydrogenase: hisD (PCA10_10430).
Step 10: L-Histidinal <=> L-Histidine. L-Histidinal + H2O + NAD+ <=> L-Histidine + NADH + H+ (R01163, EC 1.1.1.23). Catalysed by histidinol dehydrogenase: hisD.

Reaction sequence 9
Step 1: L-Aspartate <=> 4-Phospho-L-aspartate. ATP + L-Aspartate <=> ADP + 4-Phospho-L-aspartate (R00480, EC 2.7.2.4). Catalysed by aspartate kinase: lysC (PCA10_42330).
Step 2: 4-Phospho-L-aspartate <=> L-Aspartate 4-semialdehyde. L-Aspartate 4-semialdehyde + Orthophosphate + NADP+ <=> 4-Phospho-L-aspartate + NADPH + H+ (R02291, EC 1.2.1.11). Catalysed by aspartate-semialdehyde dehydrogenase: asd (PCA10_20100).
Step 3: L-Aspartate 4-semialdehyde <=> (2S,4S)-4-Hydroxy-2,3,4,5-tetrahydrodipicolinate. L-Aspartate 4-semialdehyde + Pyruvate <=> (2S,4S)-4-Hydroxy-2,3,4,5-tetrahydrodipicolinate + H2O (R10147, EC 4.3.3.7). Catalysed by 4-hydroxy-tetrahydrodipicolinate synthase: dapA (PCA10_18430), dapA (PCA10_44090).
Step 4: (2S,4S)-4-Hydroxy-2,3,4,5-tetrahydrodipicolinate <=> 2,3,4,5-Tetrahydrodipicolinate. 2,3,4,5-Tetrahydrodipicolinate + NAD+ + H2O <=> (2S,4S)-4-Hydroxy-2,3,4,5-tetrahydrodipicolinate + NADH + H+ (R04198, EC 1.17.1.8). Catalysed by 4-hydroxy-tetrahydrodipicolinate reductase: dapB (PCA10_49250). Alternatively: 2,3,4,5-Tetrahydrodipicolinate + NADP+ + H2O <=> (2S,4S)-4-Hydroxy-2,3,4,5-tetrahydrodipicolinate + NADPH + H+ (R04199, EC 1.17.1.8). Catalysed by 4-hydroxy-tetrahydrodipicolinate reductase: dapB.
Step 5: 2,3,4,5-Tetrahydrodipicolinate <=> N-Succinyl-2-L-amino-6-oxoheptanedioate. Succinyl-CoA + 2,3,4,5-Tetrahydrodipicolinate + H2O <=> CoA + N-Succinyl-2-L-amino-6-oxoheptanedioate (R04365, EC 2.3.1.117). Catalysed by 2,3,4,5-tetrahydropyridine-2,6-dicarboxylate N-succinyltransferase: dapD (PCA10_45390).
Step 6: N-Succinyl-2-L-amino-6-oxoheptanedioate <=> N-Succinyl-LL-2,6-diaminoheptanedioate. N-Succinyl-LL-2,6-diaminoheptanedioate + 2-Oxoglutarate <=> N-Succinyl-2-L-amino-6-oxoheptanedioate + L-Glutamate (R04475, EC 2.6.1.17). Catalysed by acetylornithine/N-succinyldiaminopimelate aminotransferase: argD (PCA10_04870); N-succinyldiaminopimelate aminotransferase: PCA10_45370.
Step 7: N-Succinyl-LL-2,6-diaminoheptanedioate <=> LL-2,6-Diaminoheptanedioate. N-Succinyl-LL-2,6-diaminoheptanedioate + H2O <=> Succinate + LL-2,6-Diaminoheptanedioate (R02734, EC 3.5.1.18). Catalysed by succinyl-diaminopimelate desuccinylase: dapE (PCA10_45450).
Step 8: LL-2,6-Diaminoheptanedioate <=> meso-2,6-Diaminoheptanedioate (R02735, EC 5.1.1.7). Catalysed by diaminopimelate epimerase: dapF (PCA10_54890).
Step 9: meso-2,6-Diaminoheptanedioate <=> L-Lysine. meso-2,6-Diaminoheptanedioate <=> L-Lysine + CO2 (R00451, EC 4.1.1.20). Catalysed by diaminopimelate decarboxylase: lysA (PCA10_12450), lysA (PCA10_54880).

Reaction sequence 10 (genes listed for only part of it)
Step 1: L-Aspartate <=> 4-Phospho-L-aspartate. Reaction R00480 (lysC), as in step 1 of reaction sequence 9.
Step 2: 4-Phospho-L-aspartate <=> L-Aspartate 4-semialdehyde. Reaction R02291 (asd), as in step 2 of reaction sequence 9.
Step 3: L-Aspartate 4-semialdehyde <=> L-Homoserine. L-Homoserine + NAD+ <=> L-Aspartate 4-semialdehyde + NADH + H+ (R01773, EC 1.1.1.3). Catalysed by homoserine dehydrogenase: hom (PCA10_46210). Alternatively: L-Homoserine + NADP+ <=> L-Aspartate 4-semialdehyde + NADPH + H+ (R01775, EC 1.1.1.3). Catalysed by homoserine dehydrogenase: hom.
Step 4: L-Homoserine <=> O-Succinyl-L-homoserine. Succinyl-CoA + L-Homoserine <=> CoA + O-Succinyl-L-homoserine (R01777, EC 2.3.1.46). Catalysed by homoserine O-acetyltransferase/O-succinyltransferase: metX (PCA10_02840).
Step 5: O-Succinyl-L-homoserine <=> L-Cystathionine. O-Succinyl-L-homoserine + L-Cysteine <=> L-Cystathionine + Succinate (R03260, EC 2.5.1.48). Catalysed by cystathionine gamma-synthase: mdeA (PCA10_02010).
Step 6: From the product of step 3: L-Homoserine <=> O-Phospho-L-homoserine. ATP + L-Homoserine <=> ADP + O-Phospho-L-homoserine (R01771, EC 2.7.1.39). Catalysed by phosphoserine / homoserine phosphotransferase: thrH (PCA10_32870); homoserine kinase type II: thrB (PCA10_00710).
Step 7: O-Phospho-L-homoserine <=> L-Cystathionine. Reaction R13363. No gene is listed for this step.
Step 8: L-Cystathionine <=> L-Homocysteine. L-Cystathionine + H2O <=> L-Homocysteine + Ammonia + Pyruvate (R01286, EC 4.4.1.13). Catalysed by cysteine-S-conjugate beta-lyase: metC (PCA10_18390).
Step 9: L-Homocysteine <=> L-Methionine. 5-Methyltetrahydrofolate + L-Homocysteine <=> Tetrahydrofolate + L-Methionine (R00946, EC 2.1.1.13). Catalysed by 5-methyltetrahydrofolate--homocysteine methyltransferase: metH (PCA10_36480). Alternatively: 5-Methyltetrahydropteroyltri-L-glutamate + L-Homocysteine <=> Tetrahydropteroyltri-L-glutamate + L-Methionine (R04405, EC 2.1.1.14). Catalysed by 5-methyltetrahydropteroyltriglutamate--homocysteine methyltransferase: metE (PCA10_43510).

Reaction sequence 11
Step 1: Cob(II)yrinate a,c diamide <=> Adenosyl cobyrinate a,c diamide. 2 ATP + 2 Cob(II)yrinate a,c diamide + [Reduced NADPH---hemoprotein reductase] <=> 2 Triphosphate + 2 Adenosyl cobyrinate a,c diamide + [Oxidized NADPH---hemoprotein reductase] (R12184, EC 2.5.1.17). Catalysed by cob(I)alamin adenosyltransferase: PCA10_10900; cob(I)alamin adenosyltransferase: cobO (PCA10_18210).
Step 2: Adenosyl cobyrinate a,c diamide <=> Adenosyl cobyrinate hexaamide. Adenosyl cobyrinate a,c diamide + 4 L-Glutamine + 4 ATP + 4 H2O <=> Adenosyl cobyrinate hexaamide + 4 L-Glutamate + 4 Orthophosphate + 4 ADP (R05225, EC 6.3.5.10). Catalysed by adenosylcobyric acid synthase: cobQ (PCA10_18260).
Step 3: Adenosyl cobyrinate hexaamide <=> Adenosyl cobinamide. ATP + Adenosyl cobyrinate hexaamide + (R)-1-Aminopropan-2-ol <=> ADP + Orthophosphate + Adenosyl cobinamide (R07302, EC 6.3.1.10). Catalysed by cobalamin biosynthesis protein CobC: cobC (PCA10_18250); adenosylcobinamide-phosphate synthase: cobD (PCA10_18240).
Step 4: Adenosyl cobinamide <=> Adenosyl cobinamide phosphate. Adenosyl cobinamide + ATP <=> Adenosyl cobinamide phosphate + ADP (R05221, EC 2.7.1.156). Catalysed by adenosylcobinamide kinase / adenosylcobinamide-phosphate guanylyltransferase: cobP (PCA10_18270). Alternatively: Adenosyl cobinamide + GTP <=> Adenosyl cobinamide phosphate + GDP (R06558, EC 2.7.1.156). Catalysed by adenosylcobinamide kinase / adenosylcobinamide-phosphate guanylyltransferase: cobP.
* Alternative to steps 3-4: Adenosyl cobyrinate hexaamide <=> Adenosyl cobinamide phosphate. Adenosyl cobyrinate hexaamide + D-1-Aminopropan-2-ol O-phosphate + ATP <=> Adenosyl cobinamide phosphate + ADP + Orthophosphate (R06529, EC 6.3.1.10). Catalysed by cobalamin biosynthesis protein CobC: cobC; adenosylcobinamide-phosphate synthase: cobD.
Step 5: Adenosyl cobinamide phosphate <=> Adenosine-GDP-cobinamide. Adenosyl cobinamide phosphate + GTP <=> Adenosine-GDP-cobinamide + Diphosphate (R05222, EC 2.7.7.62). Catalysed by adenosylcobinamide kinase / adenosylcobinamide-phosphate guanylyltransferase: cobP.
Step 6: New starting compound: Dimethylbenzimidazole <=> N1-(5-Phospho-alpha-D-ribosyl)-5,6-dimethylbenzimidazole. Nicotinate D-ribonucleotide + Dimethylbenzimidazole <=> Nicotinate + N1-(5-Phospho-alpha-D-ribosyl)-5,6-dimethylbenzimidazole + H+ (R04148, EC 2.4.2.21). Catalysed by nicotinate-nucleotide--dimethylbenzimidazole phosphoribosyltransferase: cobT (PCA10_18280).
Step 7: N1-(5-Phospho-alpha-D-ribosyl)-5,6-dimethylbenzimidazole <=> alpha-Ribazole. N1-(5-Phospho-alpha-D-ribosyl)-5,6-dimethylbenzimidazole + H2O <=> alpha-Ribazole + Orthophosphate (R04594, EC 3.1.3.73). Catalysed by alpha-ribazole phosphatase: PCA10_18290.
Step 8: Adenosine-GDP-cobinamide + alpha-Ribazole <=> Cobamide coenzyme. Cobamide coenzyme + GMP <=> Adenosine-GDP-cobinamide + alpha-Ribazole (R05223, EC 2.7.8.26). Catalysed by adenosylcobinamide-GDP ribazoletransferase: cobS (PCA10_18300).

Reaction sequence 12
Step 1: Malonyl-[acyl-carrier protein] <=> Malonyl-[acp] methyl ester. S-Adenosyl-L-methionine + Malonyl-[acyl-carrier protein] <=> S-Adenosyl-L-homocysteine + Malonyl-[acp] methyl ester (R09543, EC 2.1.1.197). Catalysed by malonyl-CoA O-methyltransferase: bioC (PCA10_04760).
Step 2: Malonyl-[acp] methyl ester <=> 3-Ketoglutaryl-[acp] methyl ester. Malonyl-[acp] methyl ester + Malonyl-[acyl-carrier protein] <=> 3-Ketoglutaryl-[acp] methyl ester + CO2 + Acyl-carrier protein (R10115, EC 2.3.1.179, 2.3.1.41). Catalysed by 3-oxoacyl-[acyl-carrier-protein] synthase I: fabB; 3-oxoacyl-[acyl-carrier-protein] synthase II: fabF.
Step 3: 3-Ketoglutaryl-[acp] methyl ester <=> 3-Hydroxyglutaryl-[acp] methyl ester. 3-Ketoglutaryl-[acp] methyl ester + NADPH + H+ <=> 3-Hydroxyglutaryl-[acp] methyl ester + NADP+ (R10116, EC 1.1.1.100). Catalysed by 3-oxoacyl-[acyl-carrier protein] reductase: PCA10_13750, PCA10_14780, PCA10_16960, PCA10_26310, PCA10_27850, PCA10_28490, PCA10_29630, PCA10_32190, PCA10_35180, fabG, PCA10_38600, PCA10_47030, PCA10_50550.
Step 4: 3-Hydroxyglutaryl-[acp] methyl ester <=> Enoylglutaryl-[acp] methyl ester. 3-Hydroxyglutaryl-[acp] methyl ester <=> Enoylglutaryl-[acp] methyl ester + H2O (R10117, EC 4.2.1.59). Catalysed by 3-hydroxyacyl-[acyl-carrier-protein] dehydratase: fabZ.
Step 5: Enoylglutaryl-[acp] methyl ester <=> Glutaryl-[acp] methyl ester. Enoylglutaryl-[acp] methyl ester + NADPH + H+ <=> Glutaryl-[acp] methyl ester + NADP+ (R10118, EC 1.3.1.10). Catalysed by enoyl-[acyl-carrier protein] reductase I: PCA10_36810.
Step 6: Glutaryl-[acp] methyl ester <=> 3-Ketopimeloyl-[acp] methyl ester. Glutaryl-[acp] methyl ester + Malonyl-[acyl-carrier protein] <=> 3-Ketopimeloyl-[acp] methyl ester + CO2 + Acyl-carrier protein (R10119, EC 2.3.1.179, 2.3.1.41). Catalysed by 3-oxoacyl-[acyl-carrier-protein] synthase I: fabB; 3-oxoacyl-[acyl-carrier-protein] synthase II: fabF.
Step 7: 3-Ketopimeloyl-[acp] methyl ester <=> 3-Hydroxypimeloyl-[acp] methyl ester. 3-Ketopimeloyl-[acp] methyl ester + NADPH + H+ <=> 3-Hydroxypimeloyl-[acp] methyl ester + NADP+ (R10120, EC 1.1.1.100). Catalysed by 3-oxoacyl-[acyl-carrier protein] reductase: PCA10_13750, PCA10_14780, PCA10_16960, PCA10_26310, PCA10_27850, PCA10_28490, PCA10_29630, PCA10_32190, PCA10_35180, fabG, PCA10_38600, PCA10_47030, PCA10_50550.
Step 8: 3-Hydroxypimeloyl-[acp] methyl ester <=> Enoylpimeloyl-[acp] methyl ester. 3-Hydroxypimeloyl-[acp] methyl ester <=> Enoylpimeloyl-[acp] methyl ester + H2O (R10121, EC 4.2.1.59). Catalysed by 3-hydroxyacyl-[acyl-carrier-protein] dehydratase: fabZ.
Step 9: Enoylpimeloyl-[acp] methyl ester <=> Pimeloyl-[acyl-carrier protein] methyl ester. Enoylpimeloyl-[acp] methyl ester + NADPH + H+ <=> Pimeloyl-[acyl-carrier protein] methyl ester + NADP+ (R10122, EC 1.3.1.10). Catalysed by enoyl-[acyl-carrier protein] reductase I: PCA10_36810.
Step 10: Pimeloyl-[acyl-carrier protein] methyl ester <=> Pimeloyl-[acyl-carrier protein]. Pimeloyl-[acyl-carrier protein] methyl ester + H2O <=> Pimeloyl-[acyl-carrier protein] + Methanol (R09725, EC 3.1.1.85). Catalysed by pimeloyl-[acyl-carrier protein] methyl ester esterase: bioH (PCA10_04750).

Reaction sequence 13
Step 1: Oxaloacetate + Propanoyl-CoA <=> 2-Methylcitrate. 2-Methylcitrate + CoA <=> Propanoyl-CoA + Oxaloacetate + H2O (R00931, EC 2.3.3.5). Catalysed by 2-methylcitrate synthase: prpC.
Step 2: 2-Methylcitrate <=> 2-Methyl-trans-aconitate. 2-Methylcitrate <=> 2-Methyl-trans-aconitate + H2O (R11263, EC 4.2.1.117). Catalysed by 2-methylcitrate dehydratase (2-methyl-trans-aconitate forming): PCA10_37210.
Step 3: 2-Methyl-trans-aconitate <=> (Z)-But-2-ene-1,2,3-tricarboxylate (R11264, EC 5.3.3.-). Catalysed by 2-methylaconitate isomerase: prpF (PCA10_37200).
* Alternative to steps 2-3: 2-Methylcitrate <=> (Z)-But-2-ene-1,2,3-tricarboxylate. 2-Methylcitrate <=> (Z)-But-2-ene-1,2,3-tricarboxylate + H2O (R04424, EC 4.2.1.79). Catalysed by 2-methylcitrate dehydratase: prpD (PCA10_23940).
Step 4: (Z)-But-2-ene-1,2,3-tricarboxylate <=> (2S,3R)-3-Hydroxybutane-1,2,3-tricarboxylate. (2S,3R)-3-Hydroxybutane-1,2,3-tricarboxylate <=> (Z)-But-2-ene-1,2,3-tricarboxylate + H2O (R04425, EC 4.2.1.99). Catalysed by aconitate hydratase 2 / 2-methylisocitrate dehydratase: acnB; aconitate hydratase A / 2-methylisocitrate dehydratase: acnA.
Step 5: (2S,3R)-3-Hydroxybutane-1,2,3-tricarboxylate <=> Succinate. (2S,3R)-3-Hydroxybutane-1,2,3-tricarboxylate <=> Pyruvate + Succinate (R00409, EC 4.1.3.30). Catalysed by isocitrate/methylisocitrate lyase: aceA (PCA10_25000); methylisocitrate lyase: prpB (PCA10_37230).
Step 6: Succinate <=> Fumarate. Reaction R02164 (sdhA, sdhB, sdhC, sdhD), as in step 8 of reaction sequence 3.
Step 7: Fumarate <=> (S)-Malate. Reaction R01082 (fumA, fumC), as in step 9 of reaction sequence 3.
Step 8: (S)-Malate <=> Oxaloacetate. Reaction R00342 (mdh), as in step 10 of reaction sequence 3. Alternatively: Reaction R00361 (mqo), as in step 10 of reaction sequence 3.

Reaction sequence 14
Step 1: GTP <=> 2,5-Diamino-6-(5-phospho-D-ribosylamino)pyrimidin-4(3H)-one. GTP + 4 H2O <=> Formate + 2,5-Diamino-6-(5-phospho-D-ribosylamino)pyrimidin-4(3H)-one + 2 Orthophosphate (R00425, EC 3.5.4.25). Catalysed by GTP cyclohydrolase II: ribA (PCA10_06830); 3,4-dihydroxy 2-butanone 4-phosphate synthase / GTP cyclohydrolase II: ribBA (PCA10_06760), ribBA (PCA10_12270), ribBA (PCA10_14110).
Step 2: 2,5-Diamino-6-(5-phospho-D-ribosylamino)pyrimidin-4(3H)-one <=> 5-Amino-6-(5'-phosphoribosylamino)uracil. 2,5-Diamino-6-(5-phospho-D-ribosylamino)pyrimidin-4(3H)-one + H2O <=> 5-Amino-6-(5'-phosphoribosylamino)uracil + Ammonia (R03459, EC 3.5.4.26). Catalysed by diaminohydroxyphosphoribosylaminopyrimidine deaminase / 5-amino-6-(5-phosphoribosylamino)uracil reductase: ribD (PCA10_06730).
Step 3: 5-Amino-6-(5'-phosphoribosylamino)uracil <=> 5-Amino-6-(5'-phospho-D-ribitylamino)uracil. 5-Amino-6-(5'-phospho-D-ribitylamino)uracil + NADP+ <=> 5-Amino-6-(5'-phosphoribosylamino)uracil + NADPH + H+ (R03458, EC 1.1.1.193). Catalysed by diaminohydroxyphosphoribosylaminopyrimidine deaminase / 5-amino-6-(5-phosphoribosylamino)uracil reductase: ribD.
Step 4: 5-Amino-6-(5'-phospho-D-ribitylamino)uracil <=> 5-Amino-6-(1-D-ribitylamino)uracil. 5-Amino-6-(5'-phospho-D-ribitylamino)uracil + H2O <=> 5-Amino-6-(1-D-ribitylamino)uracil + Orthophosphate (R07280, EC 3.1.3.104). Catalysed by FMN hydrolase / 5-amino-6-(5-phospho-D-ribitylamino)uracil phosphatase: PCA10_54920.
Step 5: New starting compound: D-Ribulose 5-phosphate <=> L-3,4-Dihydroxybutan-2-one 4-phosphate. D-Ribulose 5-phosphate <=> L-3,4-Dihydroxybutan-2-one 4-phosphate + Formate (R07281, EC 4.1.99.12). Catalysed by 3,4-dihydroxy 2-butanone 4-phosphate synthase / GTP cyclohydrolase II: ribBA.
Step 6: 5-Amino-6-(1-D-ribitylamino)uracil + L-3,4-Dihydroxybutan-2-one 4-phosphate <=> 6,7-Dimethyl-8-(D-ribityl)lumazine. 5-Amino-6-(1-D-ribitylamino)uracil + L-3,4-Dihydroxybutan-2-one 4-phosphate <=> 6,7-Dimethyl-8-(D-ribityl)lumazine + 2 H2O + Orthophosphate (R04457, EC 2.5.1.78). Catalysed by 6,7-dimethyl-8-ribityllumazine synthase: ribH (PCA10_06770).
Step 7: 6,7-Dimethyl-8-(D-ribityl)lumazine <=> Riboflavin. 2 6,7-Dimethyl-8-(D-ribityl)lumazine <=> Riboflavin + 5-Amino-6-(1-D-ribitylamino)uracil (R00066, EC 2.5.1.9). Catalysed by riboflavin synthase: ribE (PCA10_06750).
Step 8: Riboflavin <=> FMN. ATP + Riboflavin <=> ADP + FMN (R00549, EC 2.7.1.26). Catalysed by riboflavin kinase / FMN adenylyltransferase: ribF (PCA10_09290).
Step 9: FMN <=> FAD. ATP + FMN <=> Diphosphate + FAD (R00161, EC 2.7.7.2). Catalysed by riboflavin kinase / FMN adenylyltransferase: ribF.

Reaction sequence 15 (genes listed for only part of it)
Step 1: L-Methionine <=> S-Adenosyl-L-methionine. Orthophosphate + Diphosphate + S-Adenosyl-L-methionine <=> ATP + L-Methionine + H2O (R00177, EC 2.5.1.6). Catalysed by S-adenosylmethionine synthetase: metK (PCA10_03710).
Step 2: S-Adenosyl-L-methionine <=> S-Adenosylmethioninamine. S-Adenosyl-L-methionine + H+ <=> S-Adenosylmethioninamine + CO2 (R00178, EC 4.1.1.50). Catalysed by S-adenosylmethionine decarboxylase: speD (PCA10_05610).
Step 3: S-Adenosylmethioninamine <=> 5'-Methylthioadenosine. S-Adenosylmethioninamine + Putrescine <=> 5'-Methylthioadenosine + Spermidine (R01920, EC 2.5.1.16). Catalysed by spermidine synthase: PCA10_27070, speE (PCA10_37280).
Step 4: 5'-Methylthioadenosine <=> 5-Methylthio-D-ribose. Reaction R01401. No gene is listed for this step.
Step 5: 5-Methylthio-D-ribose <=> S-Methyl-5-thio-D-ribose 1-phosphate. Reaction R04143. No gene is listed for this step.
* Alternative to steps 4-5: 5'-Methylthioadenosine <=> S-Methyl-5-thio-D-ribose 1-phosphate. 5'-Methylthioadenosine + Orthophosphate <=> Adenine + S-Methyl-5-thio-D-ribose 1-phosphate (R01402, EC 2.4.2.28). Catalysed by purine-nucleoside/S-methyl-5'-thioadenosine phosphorylase / adenosine deaminase: PCA10_09480.
Step 6: S-Methyl-5-thio-D-ribose 1-phosphate <=> S-Methyl-5-thio-D-ribulose 1-phosphate (R04420, EC 5.3.1.23). Catalysed by methylthioribose-1-phosphate isomerase: mtnA (PCA10_39200).
Step 7: S-Methyl-5-thio-D-ribulose 1-phosphate <=> 2,3-Diketo-5-methylthiopentyl-1-phosphate. S-Methyl-5-thio-D-ribulose 1-phosphate <=> 2,3-Diketo-5-methylthiopentyl-1-phosphate + H2O (R07392, EC 4.2.1.109). Catalysed by methylthioribulose-1-phosphate dehydratase: mtnB (PCA10_37340).
Step 8: 2,3-Diketo-5-methylthiopentyl-1-phosphate <=> 2-Hydroxy-3-keto-5-methylthiopentenyl-1-phosphate. Reaction R07393. No gene is listed for this step.
Step 9: 2-Hydroxy-3-keto-5-methylthiopentenyl-1-phosphate <=> 1,2-Dihydroxy-5-(methylthio)pent-1-en-3-one. Reaction R07394. No gene is listed for this step.
* Alternative to steps 8-9: 2,3-Diketo-5-methylthiopentyl-1-phosphate <=> 1,2-Dihydroxy-5-(methylthio)pent-1-en-3-one. 2,3-Diketo-5-methylthiopentyl-1-phosphate + H2O <=> 1,2-Dihydroxy-5-(methylthio)pent-1-en-3-one + Orthophosphate (R07395, EC 3.1.3.77). Catalysed by enolase-phosphatase E1: mtnC (PCA10_37320).
Step 10: 1,2-Dihydroxy-5-(methylthio)pent-1-en-3-one <=> 4-Methylthio-2-oxobutanoic acid. 1,2-Dihydroxy-5-(methylthio)pent-1-en-3-one + Oxygen <=> 4-Methylthio-2-oxobutanoic acid + Formate (R07364, EC 1.13.11.54). Catalysed by 1,2-dihydroxy-3-keto-5-methylthiopentene dioxygenase: mtnD (PCA10_37330).
Step 11: 4-Methylthio-2-oxobutanoic acid <=> L-Methionine. 4-Methylthio-2-oxobutanoic acid + L-Glutamate <=> L-Methionine + 2-Oxoglutarate (R07396, EC 2.6.1.57). Catalysed by aromatic-amino-acid transaminase: tyrB (PCA10_19890).

Reaction sequence 16
Step 1: L-Leucine <=> 4-Methyl-2-oxopentanoate. L-Leucine + 2-Oxoglutarate <=> 4-Methyl-2-oxopentanoate + L-Glutamate (R01090, EC 2.6.1.42). Catalysed by branched-chain amino acid aminotransferase: ilvE.
Step 2: 4-Methyl-2-oxopentanoate + Enzyme N6-(lipoyl)lysine => [Dihydrolipoyllysine-residue (2-methylpropanoyl)transferase] S-(3-methylbutanoyl)dihydrolipoyllysine. 4-Methyl-2-oxopentanoate + Thiamin diphosphate <=> 3-Methyl-1-hydroxybutyl-ThPP + CO2 (R07601, EC 1.2.4.4). Catalysed by 2-oxoisovalerate dehydrogenase E1 component subunit alpha: bkdA1 (PCA10_47380); 2-oxoisovalerate dehydrogenase E1 component subunit beta: bkdA2 (PCA10_47370). Then: 3-Methyl-1-hydroxybutyl-ThPP + Enzyme N6-(lipoyl)lysine <=> [Dihydrolipoyllysine-residue (2-methylpropanoyl)transferase] S-(3-methylbutanoyl)dihydrolipoyllysine + Thiamin diphosphate (R07602, EC 1.2.4.4). Catalysed by 2-oxoisovalerate dehydrogenase E1 component subunit alpha: bkdA1; 2-oxoisovalerate dehydrogenase E1 component subunit beta: bkdA2.
Step 3: [Dihydrolipoyllysine-residue (2-methylpropanoyl)transferase] S-(3-methylbutanoyl)dihydrolipoyllysine <=> 3-Methylbutanoyl-CoA + Enzyme N6-(dihydrolipoyl)lysine. 3-Methylbutanoyl-CoA + Enzyme N6-(dihydrolipoyl)lysine <=> CoA + [Dihydrolipoyllysine-residue (2-methylpropanoyl)transferase] S-(3-methylbutanoyl)dihydrolipoyllysine (R04097, EC 2.3.1.168). Catalysed by 2-oxoisovalerate dehydrogenase E2 component (dihydrolipoyl transacylase): bkdB (PCA10_47360).
Step 4: Enzyme N6-(dihydrolipoyl)lysine <=> Enzyme N6-(lipoyl)lysine. Reaction R07618 (lpd), as in step 6 of reaction sequence 3.
Step 5: From the product of step 3: 3-Methylbutanoyl-CoA <=> 3-Methylcrotonyl-CoA. 3-Methylbutanoyl-CoA + FAD <=> 3-Methylcrotonyl-CoA + FADH2 (R04095, EC 1.3.8.4, 1.3.8.7). Catalysed by acyl-CoA dehydrogenase: PCA10_19550, PCA10_27820, PCA10_28040, PCA10_29480, PCA10_32380, PCA10_40370; isovaleryl-CoA dehydrogenase: liuA (PCA10_34700).
Step 6: 3-Methylcrotonyl-CoA <=> 3-Methylglutaconyl-CoA. ATP + 3-Methylcrotonyl-CoA + HCO3- <=> ADP + Orthophosphate + 3-Methylglutaconyl-CoA (R04138, EC 6.4.1.4). Catalysed by 3-methylcrotonyl-CoA carboxylase alpha subunit: liuD (PCA10_34730); 3-methylcrotonyl-CoA carboxylase beta subunit: liuB (PCA10_34710).

The pathway described above: Metabolic pathways - Metapseudomonas resinovorans
KEGG pathway pre01100
